metacyc:superpathway of glucose and xylose degradation in Pseudomonas putida KT2440
Subsystem of Pseudomonas putida KT2440 merged with RP_model_1_4 (brsynth/rptools), a genome-scale metabolic model of Pseudomonas putida KT2440. It holds 6 reactions and 7 genes.

reaction | equation | compartment | EC | gene rule | PMID
R435A649E | 3-phospho-D-glycerate <=> 2-phospho-D-glycerate | cytoplasm | 5.4.2.1, 5.4.2.11, 5.4.2.12 | GPMI_PSEPK | -
RD3DAA704 | 2-phospho-D-glycerate <=> H2O + phosphoenolpyruvate | cytoplasm | 4.2.1.11 | ENO_PSEPK | -
RC978DBA | H(+) + ADP + phosphoenolpyruvate => pyruvate + ATP | cytoplasm | 2.7.1.40 | Q88EZ9_PSEPK or Q88N54_PSEPK | -
R259D89AB | H(+) + NADH + pyruvate <=> (R)-lactate + NAD(+) | cytoplasm | 1.1.1.28 | Q88MC4_PSEPK | -
R95BAE1CE | H(+) + NADH + 3-phospho-D-glyceroyl phosphate <=> D-glyceraldehyde 3-phosphate + NAD(+) + phosphate | cytoplasm | 1.2.1.12, 1.2.1.59 | Q88P44_PSEPK | -
RFDE90BF1 | 3-phospho-D-glycerate + ATP <=> 3-phospho-D-glyceroyl phosphate + ADP | cytoplasm | 2.7.2.3 | PGK_PSEPK | -

Genes: Q88MC4_PSEPK, GPMI_PSEPK, Q88P44_PSEPK, Q88EZ9_PSEPK, Q88N54_PSEPK, ENO_PSEPK, PGK_PSEPK